Cardiolipin Biosynthesis CL(18:1(9Z)/18:1(9Z)/20:4(5Z,8Z,11Z,14Z)/16:1(9Z)) (SMP0079256, PW080272)

Organism: Bos taurus
Category: Metabolic

Steps:
1. NADH + Dihydroxyacetone phosphate + Hydrogen Ion => NAD + Glycerol 3-phosphate; catalyst: Glycerol-3-phosphate dehydrogenase [NAD(+)], cytoplasmic (GPD1)
2. Oleoyl-CoA + Glycerol 3-phosphate => Coenzyme A + LPA(18:1(9Z)/0:0); catalyst: Dihydroxyacetone phosphate acyltransferase (GNPAT)
3. LPA(18:1(9Z)/0:0) + Oleoyl-CoA => Coenzyme A + PA(18:1(9Z)/18:1(9Z)); catalyst: 1-acyl-sn-glycerol-3-phosphate acyltransferase delta (AGPAT4)
4. Transport: PA(18:1(9Z)/18:1(9Z)) [Mitochondrial Outer Membrane] => PA(18:1(9Z)/18:1(9Z)) [Mitochondrial Inner Membrane]
5. Cytidine triphosphate + PA(18:1(9Z)/18:1(9Z)) => CDP-DG(18:1(9Z)/18:1(9Z)) + Pyrophosphate; catalyst: Phosphatidate cytidylyltransferase 2 (CDS2); EC 2.7.7.41
6. CDP-DG(18:1(9Z)/18:1(9Z)) + Glycerol 3-phosphate => Cytidine monophosphate + PGP(18:1(9Z)/18:1(9Z)); catalyst: CDP-diacylglycerol--glycerol-3-phosphate 3-phosphatidyltransferase, mitochondrial (PGS1); EC 2.7.8.5
7. Water + PGP(18:1(9Z)/18:1(9Z)) => PG(18:1(9Z)/18:1(9Z)) + Phosphate; catalyst: Protein tyrosine phosphatase, mitochondrial 1 (PTPMT1)
8. PG(18:1(9Z)/18:1(9Z)) + CDP-DG(20:4(5Z,8Z,11Z,14Z)/16:1(9Z)) => Cytidine monophosphate + CL(18:1(9Z)/18:1(9Z)/20:4(5Z,8Z,11Z,14Z)/16:1(9Z)); catalyst: CRLS1 protein (CRLS1)

Linked pathways:
Glycolysis via Dihydroxyacetone phosphate

Proteins:
Glycerol-3-phosphate dehydrogenase [NAD(+)], cytoplasmic (GPD1, Q5EA88); Phosphatidate cytidylyltransferase 2 (CDS2, A0JNC1); Dihydroxyacetone phosphate acyltransferase (GNPAT, A4IF87); CDP-diacylglycerol--glycerol-3-phosphate 3-phosphatidyltransferase, mitochondrial (PGS1, Q2KJ28); CRLS1 protein (CRLS1, A5PJS7); Protein tyrosine phosphatase, mitochondrial 1 (PTPMT1, Q2NKZ7); 1-acyl-sn-glycerol-3-phosphate acyltransferase delta (AGPAT4, Q5E9R2)

Metabolites:
CDP-DG(18:1(9Z)/18:1(9Z)); CDP-DG(20:4(5Z,8Z,11Z,14Z)/16:1(9Z)); CL(18:1(9Z)/18:1(9Z)/20:4(5Z,8Z,11Z,14Z)/16:1(9Z)); Coenzyme A; Cytidine monophosphate; Cytidine triphosphate; Dihydroxyacetone phosphate; Glycerol 3-phosphate; Hydrogen Ion; LPA(18:1(9Z)/0:0); NAD; NADH; Oleoyl-CoA; PA(18:1(9Z)/18:1(9Z)); PG(18:1(9Z)/18:1(9Z)); PGP(18:1(9Z)/18:1(9Z)); Phosphate; Pyrophosphate; Water

Summary:
Cardiolipin (CL) is an important component of the inner mitochondrial membrane where it constitutes about 20% of the total lipid composition. It is essential for the optimal function of numerous enzymes that are involved in mitochondrial energy metabolism. (Wikipedia) Cardiolipin biosynthesis occurs mainly in the mitochondria, but there also exists an alternative synthesis route for CDP-diacylglycerol that takes place in the endoplasmic reticulum. This second route may supplement this pathway. All membrane-localized enzymes are coloured dark green in the image. First, dihydroxyacetone phosphate (or glycerone phosphate) from glycolysis is used by the cytosolic enzyme glycerol-3-phosphate dehydrogenase [NAD(+)] to synthesize sn-glycerol 3-phosphate. Second, the mitochondrial outer membrane enzyme glycerol-3-phosphate acyltransferase esterifies an acyl-group to the sn-1 position of sn-glycerol 3-phosphate to form 1-acyl-sn-glycerol 3-phosphate (lysophosphatidic acid or LPA). Third, the enzyme 1-acyl-sn-glycerol-3-phosphate acyltransferase converts LPA into phosphatidic acid (PA or 1,2-diacyl-sn-glycerol 3-phosphate) by esterifying an acyl-group to the sn-2 position of the glycerol backbone. PA is then transferred to the inner mitochondrial membrane to continue cardiolipin synthesis. Fourth, magnesium-dependent phosphatidate cytidylyltransferase catalyzes the conversion of PA into CDP-diacylglycerol. Fifth, CDP-diacylglycerol--glycerol-3-phosphate 3-phosphatidyltransferase synthesizes phosphatidylglycerophosphate (PGP). Sixth, phosphatidylglycerophosphatase and protein-tyrosine phosphatase dephosphorylates PGP to form phosphatidylglycerol (PG). Last, cardiolipin synthase catalyzes the synthesis of cardiolipin by transferring a phosphatidyl group from a second CDP-diacylglycerol to PG. It requires a divalent metal cation cofactor.